One subsystem of AGORA2 Escherichia coli 2762100, a genome-scale metabolic model of Escherichia coli 2762100, version 2.01: 16 reactions and 20 genes.

1. ATP:2-deoxy-5-hydroxymethylcytidine-5-diphosphate phosphotransferase
   2-Deoxy-5-hydroxymethylcytidine-5-diphosphate + ATP ⇌ 2-Deoxy-5-hydroxymethylcytidine-5-triphosphate + ADP  (cytosol)
   Genes: WP_000963837.1

2. Cytosine Deaminase, EC 3.5.4.1
   cytosine + H2O + H+ → Ammonium + uracil  (cytosol)
   Genes: WP_001301240.1 or EC2762100_RS22615
   Rhea 20608; KEGG R00974; MetaNetX MNXR96927

3. Pyrimidine-Nucleoside Phosphorylase (Uracil), EC 2.4.2.2, 2.4.2.3
   phosphate + Uridine ⇌ alpha-D-Ribose 1-phosphate + uracil  (cytosol)
   Genes: WP_000045180.1 or EC2762100_RS04115
   Rhea 24391; KEGG R01876; MetaNetX MNXR103377

4. dCTP aminohydrolase (dUMP-forming)
   dCTP + 2 H2O → dUMP + Ammonium + Diphosphate  (cytosol)
   Genes: EC2762100_RS13135 or WP_000553555.1
   MetaNetX MNXR93919

5. 5-Nucleotidase (dUMP), EC 3.1.3.5, 3.1.3.89
   dUMP + H2O → Deoxyuridine + phosphate  (cytosol)
   Genes: EC2762100_RS21875 or EC2762100_RS10035
   Rhea 29358; KEGG R02102; MetaNetX MNXR102028

6. Dihydropyrimidinase (5, 6-Dihydrouracil), EC 3.5.2.2
   5,6-dihydrouracil + H2O → N-carbamoyl-beta-alaninate + H+  (cytosol)
   Genes: WP_005761215.1 or (EC2762100_RS00710 or EC2762100_RS02540)
   Rhea 16124; KEGG R02269; MetaNetX MNXR97432

7. Dihydropyrimidinase (Dihydrothymine), EC 3.5.2.2
   5,6-dihydrothymine + H2O → 3-Ureidoisobutyrate + H+  (cytosol)
   Genes: WP_005761215.1 or (EC2762100_RS00710 or EC2762100_RS02540)
   MetaNetX MNXR97433

8. DUTP Diphosphatase, EC 3.6.1.-, 3.6.1.23, 3.6.1.9
   dUTP + H2O → dUMP + H+ + Diphosphate  (cytosol)
   Genes: (EC2762100_RS05160 or WP_000976070.1) or (WP_001295291.1 or EC2762100_RS08005 or WP_001281927.1)
   Rhea 10251; KEGG R02100; MetaNetX MNXR97822

9. 5-Methylcytosine aminohydrolase, EC 3.5.4.1
   5-Methylcytosine + H2O + H+ → Ammonium + Thymine  (cytosol)
   Genes: EC2762100_RS22615 or WP_001301240.1
   MetaNetX MNXR83288

10. Thymidine Phosphorylase, EC 2.4.2.2, 2.4.2.4
   phosphate + Thymidine ⇌ 2-Deoxy-D-ribose 1-phosphate + Thymine  (cytosol)
   Genes: EC2762100_RS01140 or WP_000477811.1
   KEGG R01570; MetaNetX MNXR104887

11. 5-Nucleotidase (UMP), EC 3.1.3.5
   H2O + UMP → phosphate + Uridine  (cytosol)
   Genes: EC2762100_RS21875
   Rhea 29362; KEGG R00963; MetaNetX MNXR102032

12. 5-Nucleotidase (dCMP), EC 3.1.3.5, 3.1.3.89
   dCMP + H2O → Deoxycytidine + phosphate  (cytosol)
   Genes: EC2762100_RS21875
   Rhea 29366; KEGG R01664; MetaNetX MNXR102033

13. Deoxycytidine Deaminase, EC 3.5.4.5
   Deoxycytidine + H2O + H+ → Deoxyuridine + Ammonium  (cytosol)
   Genes: (WP_000553555.1 or EC2762100_RS13135) or EC2762100_RS21655
   Rhea 13436; KEGG R02485; MetaNetX MNXR97207

14. 5-Nucleotidase (CMP), EC 3.1.3.5, 3.1.3.91
   CMP + H2O → Cytidine + phosphate  (cytosol)
   Genes: EC2762100_RS21875
   Rhea 29370; KEGG R00511; MetaNetX MNXR102034

15. Cytidine Deaminase, EC 3.5.4.5
   Cytidine + H2O + H+ → Ammonium + Uridine  (cytosol)
   Genes: (WP_000553555.1 or EC2762100_RS13135) or EC2762100_RS21655
   Rhea 16072; KEGG R01878; MetaNetX MNXR97039

16. 5-Nucleotidase (dTMP), EC 3.1.3.35, 3.1.3.5, 3.1.3.89
   dTMP + H2O → phosphate + Thymidine  (cytosol)
   Genes: EC2762100_RS21875
   Rhea 11083; KEGG R01569; MetaNetX MNXR102035

Genes: WP_000963837.1, WP_001301240.1, EC2762100_RS22615, WP_000553555.1, EC2762100_RS13135, EC2762100_RS21655, WP_005761215.1, EC2762100_RS00710, EC2762100_RS02540, EC2762100_RS05160, WP_000976070.1, WP_001295291.1, EC2762100_RS08005, WP_001281927.1, EC2762100_RS21875, EC2762100_RS10035, WP_000045180.1, EC2762100_RS04115, EC2762100_RS01140, WP_000477811.1

Subsystem: Pyrimidine catabolism